Ubiquinone and other terpenoid-quinone biosynthesis in Streptococcus pyogenes M1 476
Subsystem of 1207470.4 (emmamglass/PATHGENN), a genome-scale metabolic model of Streptococcus pyogenes M1 476. It holds 8 reactions and 3 genes.
The model file names no subsystems; reactions are grouped by the subsystem or pathway that their identifiers have in BiGG, VMH, KEGG or MetaCyc, so a group may be only a fragment of its pathway.
Identifiers like blau:DQQ01_10870 are KEGG genes, often of other species, which seem to stand in for this genome's matching genes.

1. R05614 (rxn32357_c), EC 2.1.1.64
   2-Octaprenyl-3-methyl-5-hydroxy-6-methoxy-1,4-benzoquinone + S-Adenosyl-L-methionine ⇌ Ubiquinone-8 + S-Adenosyl-homocysteine + 3 H+  (cytosol)
   Genes: blau:DQQ01_10870

2. S-Adenosyl-L-Methionine:3-(All-Trans-Octaprenyl)Benzene-1,2-Diol 2-O-Methyltransferase (rxn03395_c), EC 2.1.1.222
   2-Octaprenyl-6-hydroxyphenol + S-Adenosyl-L-methionine ⇌ 2-Octaprenyl-6-methoxyphenol + S-Adenosyl-homocysteine + H+  (cytosol)
   Genes: blau:DQQ01_10870

3. S-Adenosyl-L-Methionine:3-Polyprenylcatechol 1-O-Methyltransferase; (rxn33220_c), EC 2.1.1.-, 2.1.1.222
   3-Polyprenylcatechol + S-Adenosyl-L-methionine ⇌ 2-Polyprenyl-6-methoxyphenol + S-Adenosyl-homocysteine + H+  (cytosol)
   Genes: blau:DQQ01_10870

4. R08781 (rxn15785_c), EC 2.1.1.114, 2.1.1.64
   2-Polyprenyl-3-methyl-5-hydroxy-6-methoxy-1,4-benzoquinone + S-Adenosyl-L-methionine ⇌ S-Adenosyl-homocysteine + Q  (cytosol)
   Genes: blau:DQQ01_10870

5. RXN-2562 (rxn23800_c), EC 2.1.1.95
   delta-Tocopherol + S-Adenosyl-L-methionine → beta-Tocopherol + S-Adenosyl-homocysteine + H+  (cytosol)
   Genes: cya:CYA_2254

6. S-adenosyl-L-methionine:gamma-tocopherol 5-O-methyltransferase (rxn27334_c), EC 2.1.1.95
   gamma-Tocopherol + S-Adenosyl-L-methionine → Vitamin E + S-Adenosyl-homocysteine + H+  (cytosol)
   Genes: cya:CYA_2254

7. Tyrosine Transaminase (rxn37937_c), EC 2.6.1.1, 2.6.1.5, 2.6.1.57
   L-Tyrosine + 2-Oxoglutarate ⇌ p-hydroxyphenylpyruvate + L-Glutamate  (cytosol)
   Genes: mdv:C5Q96_00430

8. 4-Hydroxyphenylpyruvate Dioxygenase (rxn32483_c), EC 1.13.11.27
   O2 + p-hydroxyphenylpyruvate → Homogentisate + CO2  (cytosol)